AC (cumbof/muODE): dTDP-L-daunosamine biosynthesis
Organism: an organism or community that the file does not name
3 reactions and 3 genes.

- Glucose-1-phosphate + TTP <=> PPi + dTDPglucose in the cytosol. dTTP:alpha-D-glucose-1-phosphate thymidylyltransferase (EC 2.7.7.24), encoded by CP102254_1_3357.
- dTDPglucose => H2O + dTDP-4-oxo-6-deoxy-D-glucose in the cytosol. dTDPglucose 4,6-hydro-lyase (EC 4.2.1.46), encoded by CP102254_1_3356.
- dTDP-4-oxo-6-deoxy-D-glucose <=> dTDP-4-oxo-L-rhamnose in the cytosol. dTDP-4-dehydro-6-deoxy-D-glucose 3,5-epimerase (EC 5.1.3.13), encoded by CP102254_1_3354.

Genes: CP102254_1_3357, CP102254_1_3356, CP102254_1_3354